One subsystem of Eubacterium rectale ERR1022318 (petemeng/metagenomics-best-practices), a genome-scale metabolic model of an organism or community that the file does not name: 10 reactions and 106 genes.
The model file names no subsystems; reactions are grouped by the subsystem or pathway that their identifiers have in BiGG, VMH, KEGG or MetaCyc, so a group may be only a fragment of its pathway.

- ATP + H2O → ADP + H+ + phosphate in the cytosol. Demand for ATP, Cytosolic, no gene assigned.
- → DNA replication in the cytosol. DNA replication, encoded by unknown gene and (ERR1022318.contigs.RAST.CDS.951 or ERR1022318.contigs.RAST.CDS.2636) and ERR1022318.contigs.RAST.CDS.758 and (ERR1022318.contigs.RAST.CDS.3150 or ERR1022318.contigs.RAST.CDS.2701) and ERR1022318.contigs.RAST.CDS.2100 and ERR1022318.contigs.RAST.CDS.759 and ERR1022318.contigs.RAST.CDS.2290 and unknown gene and ERR1022318.contigs.RAST.CDS.752 and (ERR1022318.contigs.RAST.CDS.1101 or ERR1022318.contigs.RAST.CDS.1916) and ERR1022318.contigs.RAST.CDS.843 and (ERR1022318.contigs.RAST.CDS.1647 or ERR1022318.contigs.RAST.CDS.387) and ERR1022318.contigs.RAST.CDS.1648 and ERR1022318.contigs.RAST.CDS.386 and ERR1022318.contigs.RAST.CDS.1092 and unknown gene and ERR1022318.contigs.RAST.CDS.390 and ERR1022318.contigs.RAST.CDS.624 and ERR1022318.contigs.RAST.CDS.2647 and ERR1022318.contigs.RAST.CDS.391 and ERR1022318.contigs.RAST.CDS.3101 and unknown gene and ERR1022318.contigs.RAST.CDS.1710.
- → Protein biosynthesis in the cytosol. Protein biosynthesis, encoded by ERR1022318.contigs.RAST.CDS.1966 and ERR1022318.contigs.RAST.CDS.1961 and ERR1022318.contigs.RAST.CDS.2021 and ERR1022318.contigs.RAST.CDS.2014 and ERR1022318.contigs.RAST.CDS.1962 and ERR1022318.contigs.RAST.CDS.2878 and ERR1022318.contigs.RAST.CDS.1960 and ERR1022318.contigs.RAST.CDS.1102 and ERR1022318.contigs.RAST.CDS.2978 and ERR1022318.contigs.RAST.CDS.2019 and ERR1022318.contigs.RAST.CDS.2876 and ERR1022318.contigs.RAST.CDS.2013 and ERR1022318.contigs.RAST.CDS.1492 and ERR1022318.contigs.RAST.CDS.2006 and ERR1022318.contigs.RAST.CDS.2965 and ERR1022318.contigs.RAST.CDS.3139 and unknown gene and ERR1022318.contigs.RAST.CDS.2436 and ERR1022318.contigs.RAST.CDS.2011 and ERR1022318.contigs.RAST.CDS.1991 and ERR1022318.contigs.RAST.CDS.2022 and ERR1022318.contigs.RAST.CDS.392 and ERR1022318.contigs.RAST.CDS.2002 and ERR1022318.contigs.RAST.CDS.1106 and ERR1022318.contigs.RAST.CDS.929 and ERR1022318.contigs.RAST.CDS.2008 and ERR1022318.contigs.RAST.CDS.2964 and ERR1022318.contigs.RAST.CDS.487 and ERR1022318.contigs.RAST.CDS.1995 and ERR1022318.contigs.RAST.CDS.1120 and ERR1022318.contigs.RAST.CDS.2922 and ERR1022318.contigs.RAST.CDS.2004 and ERR1022318.contigs.RAST.CDS.2935 and ERR1022318.contigs.RAST.CDS.1994 and ERR1022318.contigs.RAST.CDS.2697 and ERR1022318.contigs.RAST.CDS.753 and ERR1022318.contigs.RAST.CDS.1058 and ERR1022318.contigs.RAST.CDS.2009 and ERR1022318.contigs.RAST.CDS.2012 and ERR1022318.contigs.RAST.CDS.1100 and ERR1022318.contigs.RAST.CDS.3092 and unknown gene and ERR1022318.contigs.RAST.CDS.3079 and unknown gene and ERR1022318.contigs.RAST.CDS.798 and ERR1022318.contigs.RAST.CDS.826 and unknown gene and ERR1022318.contigs.RAST.CDS.1996 and ERR1022318.contigs.RAST.CDS.1668 and ERR1022318.contigs.RAST.CDS.1999 and ERR1022318.contigs.RAST.CDS.1967 and ERR1022318.contigs.RAST.CDS.1997 and ERR1022318.contigs.RAST.CDS.2936 and ERR1022318.contigs.RAST.CDS.2649 and (ERR1022318.contigs.RAST.CDS.1491 or ERR1022318.contigs.RAST.CDS.2880) and ERR1022318.contigs.RAST.CDS.2001 and ERR1022318.contigs.RAST.CDS.2306 and ERR1022318.contigs.RAST.CDS.2020 and ERR1022318.contigs.RAST.CDS.2105 and (ERR1022318.contigs.RAST.CDS.1793 or ERR1022318.contigs.RAST.CDS.1239) and ERR1022318.contigs.RAST.CDS.2010 and ERR1022318.contigs.RAST.CDS.824 and ERR1022318.contigs.RAST.CDS.1998 and ERR1022318.contigs.RAST.CDS.1295 and ERR1022318.contigs.RAST.CDS.2281 and ERR1022318.contigs.RAST.CDS.2003 and ERR1022318.contigs.RAST.CDS.2295 and ERR1022318.contigs.RAST.CDS.2007 and ERR1022318.contigs.RAST.CDS.1874 and ERR1022318.contigs.RAST.CDS.2005 and ERR1022318.contigs.RAST.CDS.3082 and ERR1022318.contigs.RAST.CDS.2285 and ERR1022318.contigs.RAST.CDS.2877 and ERR1022318.contigs.RAST.CDS.1692 and ERR1022318.contigs.RAST.CDS.2025 and ERR1022318.contigs.RAST.CDS.2000 and ERR1022318.contigs.RAST.CDS.930.
- → RNA transcription in the cytosol. RNA transcription, encoded by ERR1022318.contigs.RAST.CDS.2282 and ERR1022318.contigs.RAST.CDS.2023 and unknown gene and ERR1022318.contigs.RAST.CDS.2291 and ERR1022318.contigs.RAST.CDS.1965 and ERR1022318.contigs.RAST.CDS.2637 and unknown genes and ERR1022318.contigs.RAST.CDS.1964 and ERR1022318.contigs.RAST.CDS.2969 and unknown gene and ERR1022318.contigs.RAST.CDS.2097.
Boundary reactions, cytosol, leaves the system: 4-Hydroxy-benzyl alcohol; 5-deoxyribose; 5-Methylthio-D-ribose; Hydroquinone; Biotin.
Boundary reactions, cytosol, both ways: Peptidoglycan polymer (n-1 subunits).

Subsystem: Exchange/demand reaction